Degradation of aromatic compounds - Ilyobacter polytropus
KEGG pathway ipo01220
Organism: Ilyobacter polytropus (Prokaryotes > Bacteria > Fusobacteriota > Ilyobacter)
The steps and any description are KEGG's general ones. This genome's genes are matched to them by orthology.
Class: Pathway map

Microorganisms are known to be capable of degrading diverse chemical substances including man-made chemicals in the environment that are mostly aromatic compounds. This diagram illustrates combination patterns of reaction modules for biodegradation of aromatic compounds, consisting of three main types of ring dihydroxylation modules, followed by meta- or ortho-cleavage modules, together with an optional preprocessing module for converting methyl group to carboxyl group on the aromatic ring.

Reactions:
- Acetaldehyde => Acetyl-CoA. Acetaldehyde + CoA + NAD+ <=> Acetyl-CoA + NADH + H+ (R00228, EC 1.2.1.10). Catalysed by acetaldehyde dehydrogenase / alcohol dehydrogenase: alcohol dehydrogenase AdhE (Ilyop_1230).
- 1-Hydroxymethylnaphthalene => 1-Naphthaldehyde. 1-Hydroxymethylnaphthalene + NAD+ <=> 1-Naphthaldehyde + NADH + H+ (R06917, EC 1.1.1.1). Catalysed by acetaldehyde dehydrogenase / alcohol dehydrogenase: alcohol dehydrogenase AdhE; alcohol dehydrogenase: Ilyop_0504.
- (2-Naphthyl)methanol => 2-Naphthaldehyde. (2-Naphthyl)methanol + NAD+ <=> 2-Naphthaldehyde + NADH + H+ (R06927, EC 1.1.1.1). Catalysed by acetaldehyde dehydrogenase / alcohol dehydrogenase: alcohol dehydrogenase AdhE; alcohol dehydrogenase: Ilyop_0504.
